superpathway of acetyl-CoA biosynthesis in Chlamydomonas reinhardtii
Subsystem of Chlamydomonas_reinhardtii_SEED_model (FarukEfe/McMasterU-iGEM-2025-Modelling), a genome-scale metabolic model of Chlamydomonas reinhardtii. It holds 5 reactions and 4 genes.
The model file names no subsystems; reactions are grouped by the subsystem or pathway that their identifiers have in BiGG, VMH, KEGG or MetaCyc, so a group may be only a fragment of its pathway.

1. RXN0-1132, EC 1.8.1.4
   NAD + Pyruvate-dehydrogenase-dihydrolipoate <-> NADH + H+ + Pyruvate-dehydrogenase-lipoate  (nucleus_0)
   Genes: Cre01.g016514.t1.1

2. dihydrolipoyl acetyltransferase d0, EC 2.3.1.12
   CoA + Pyruvate-dehydrogenase-acetylDHlipoyl -> Acetyl-CoA + Pyruvate-dehydrogenase-dihydrolipoate  (stroma_0)
   Genes: Cre09.g386735.t1.1 or Cre06.g252550.t1.1 or Cre03.g158900.t1.2

3. RXN0-1132, EC 1.8.1.4
   NAD + Pyruvate-dehydrogenase-dihydrolipoate <-> NADH + H+ + Pyruvate-dehydrogenase-lipoate  (stroma_0)
   Genes: Cre01.g016514.t1.1

4. dihydrolipoyl acetyltransferase m0, EC 2.3.1.12
   CoA + Pyruvate-dehydrogenase-acetylDHlipoyl -> Acetyl-CoA + Pyruvate-dehydrogenase-dihydrolipoate  (mitochondria_0)
   Genes: Cre09.g386735.t1.1 or Cre06.g252550.t1.1 or Cre03.g158900.t1.2

5. RXN0-1132, EC 1.8.1.4
   NAD + Pyruvate-dehydrogenase-dihydrolipoate <-> NADH + H+ + Pyruvate-dehydrogenase-lipoate  (mitochondria_0)
   Genes: Cre01.g016514.t1.1

Genes: Cre01.g016514.t1.1, Cre09.g386735.t1.1, Cre06.g252550.t1.1, Cre03.g158900.t1.2